A KEGG organism pathway
Organism: Burkholderia oklahomensis C6786 (Prokaryotes > Bacteria > Betaproteobacteria > Burkholderia)
The steps and any description are KEGG's general ones. This genome's genes are matched to them by orthology.

## Reaction sequence 1 (genes listed for only part of it)
Step 1: Acetyl-CoA <=> Acetoacetyl-CoA. 2 Acetyl-CoA <=> CoA + Acetoacetyl-CoA (R00238, EC 2.3.1.9). Catalysed by acetyl-CoA C-acetyltransferase: BG90_1217, BG90_1515, BG90_3240, BG90_3246.
Step 2: Acetoacetyl-CoA + Acetyl-CoA => (S)-3-Hydroxy-3-methylglutaryl-CoA. Reaction R01978. No gene is listed for this step.
Step 3: (S)-3-Hydroxy-3-methylglutaryl-CoA => Acetoacetate + Acetyl-CoA. (S)-3-Hydroxy-3-methylglutaryl-CoA <=> Acetyl-CoA + Acetoacetate (R01360, EC 4.1.3.4). Catalysed by hydroxymethylglutaryl-CoA lyase: BG90_1264.
Step 4: Acetoacetate <=> (R)-3-Hydroxybutanoate. (R)-3-Hydroxybutanoate + NAD+ <=> Acetoacetate + NADH + H+ (R01361, EC 1.1.1.30). Catalysed by 3-hydroxybutyrate dehydrogenase: BG90_4089, BG90_6132.
Step 5: From the product of step 3: Acetoacetate => Acetone. Acetoacetate <=> Acetone + CO2 (R01366, EC 4.1.1.4). Catalysed by acetoacetate decarboxylase: BG90_4090.

## Reaction sequence 2 (genes listed for only part of it)
Step 1: L-Glutamate => 4-Aminobutanoate. Reaction R00261. No gene is listed for this step.
Step 2: 4-Aminobutanoate <=> Succinate semialdehyde. 4-Aminobutanoate + 2-Oxoglutarate <=> Succinate semialdehyde + L-Glutamate (R01648, EC 2.6.1.19). Catalysed by 4-aminobutyrate aminotransferase: gabT (BG90_3734); 5-aminovalerate/4-aminobutyrate aminotransferase: gabT (BG90_2526).
Step 3: Succinate semialdehyde => Succinate. Succinate semialdehyde + NAD+ + H2O <=> Succinate + NADH + H+ (R00713, EC 1.2.1.16). Catalysed by succinate-semialdehyde dehydrogenase / glutarate-semialdehyde dehydrogenase: gabD (BG90_3735), BG90_4077. Alternatively: Succinate semialdehyde + NADP+ + H2O <=> Succinate + NADPH + H+ (R00714, EC 1.2.1.16, 1.2.1.79). Catalysed by succinate-semialdehyde dehydrogenase / glutarate-semialdehyde dehydrogenase: gabD, BG90_4077.

## Further reactions
Acetoacetate <=> Acetoacetyl-CoA. Succinyl-CoA + Acetoacetate <=> Succinate + Acetoacetyl-CoA (R00410, EC 2.8.3.5). Catalysed by 3-oxoacid CoA-transferase subunit A: BG90_3615; 3-oxoacid CoA-transferase subunit B: BG90_3614.
Propan-2-ol <=> Acetone. Propan-2-ol + NAD+ <=> Acetone + NADH + H+ (R10703, EC 1.1.1.-). Catalysed by alcohol dehydrogenase: BG90_5585.
Succinate <=> Fumarate. Quinone + Succinate <=> Hydroquinone + Fumarate (R02164, EC 1.3.5.1). Catalysed by succinate dehydrogenase flavoprotein subunit: sdhA (BG90_4673); succinate dehydrogenase iron-sulfur subunit: BG90_4674; succinate dehydrogenase cytochrome b subunit: sdhC (BG90_4671); succinate dehydrogenase membrane anchor subunit: sdhD (BG90_4672).
(R)-Malate <=> Pyruvate. (R)-Malate + NAD+ <=> Pyruvate + CO2 + NADH + H+ (R00215, EC 1.1.1.83). Catalysed by tartrate dehydrogenase/decarboxylase / D-malate dehydrogenase: BG90_4078.
Pyruvate => Acetyl-CoA. Acetyl-CoA + Formate <=> CoA + Pyruvate (R00212, EC 2.3.1.54). Catalysed by formate C-acetyltransferase: pflB (BG90_4839).
Pyruvate => (S)-2-Acetolactate. (S)-2-Acetolactate + CO2 <=> 2 Pyruvate (R00226, EC 2.2.1.6). Catalysed by acetolactate synthase I/II/III large subunit: BG90_1644, ilvB (BG90_409), BG90_4496, BG90_5520, BG90_6084; acetolactate synthase I/III small subunit: ilvN (BG90_408).
(R)-Acetoin <=> (R,R)-Butane-2,3-diol. (R,R)-Butane-2,3-diol + NAD+ <=> (R)-Acetoin + NADH + H+ (R02946, EC 1.1.1.4). Catalysed by meso-butanediol dehydrogenase / (S,S)-butanediol dehydrogenase / diacetyl reductase: BG90_3190.
Diacetyl => (R)-Acetoin. (R)-Acetoin + NAD+ <=> Diacetyl + NADH + H+ (R02855, EC 1.1.1.303). Catalysed by meso-butanediol dehydrogenase / (S,S)-butanediol dehydrogenase / diacetyl reductase: BG90_3190.
Diacetyl => (S)-Acetoin. Diacetyl + NADH + H+ <=> (S)-Acetoin + NAD+ (R09078, EC 1.1.1.304). Catalysed by meso-butanediol dehydrogenase / (S,S)-butanediol dehydrogenase / diacetyl reductase: BG90_3190.
(S)-Acetoin <=> (S,S)-Butane-2,3-diol. (S,S)-Butane-2,3-diol + NAD+ <=> (S)-Acetoin + NADH + H+ (R03707, EC 1.1.1.76). Catalysed by meso-butanediol dehydrogenase / (S,S)-butanediol dehydrogenase / diacetyl reductase: BG90_3190.
Butanal => Butanoyl-CoA. Butanal + CoA + NAD+ <=> Butanoyl-CoA + NADH + H+ (R01172, EC 1.2.1.10). Catalysed by acetaldehyde dehydrogenase: BG90_4585.
Crotonoyl-CoA => Butanoyl-CoA. Butanoyl-CoA + NAD+ <=> Crotonoyl-CoA + NADH + H+ (R01171, EC 1.3.1.44). Catalysed by enoyl-[acyl-carrier protein] reductase / trans-2-enoyl-CoA reductase (NAD+): BG90_16.
Crotonoyl-CoA <=> (S)-3-Hydroxybutanoyl-CoA. (S)-3-Hydroxybutanoyl-CoA <=> Crotonoyl-CoA + H2O (R03026, EC 4.2.1.17). Catalysed by enoyl-CoA hydratase: BG90_1994; 3-hydroxyacyl-CoA dehydrogenase / enoyl-CoA hydratase / 3-hydroxybutyryl-CoA epimerase: BG90_1514.
(S)-3-Hydroxybutanoyl-CoA <=> Acetoacetyl-CoA. (S)-3-Hydroxybutanoyl-CoA + NAD+ <=> Acetoacetyl-CoA + NADH + H+ (R01975, EC 1.1.1.35). Catalysed by 3-hydroxyacyl-CoA dehydrogenase / enoyl-CoA hydratase / 3-hydroxybutyryl-CoA epimerase: BG90_1514; 3-hydroxyacyl-CoA dehydrogenase: BG90_1168, BG90_3114, BG90_944.
(S)-3-Hydroxybutanoyl-CoA <=> Acetoacetyl-CoA. (S)-3-Hydroxybutanoyl-CoA + NADP+ <=> Acetoacetyl-CoA + NADPH + H+ (R01976, EC 1.1.1.157). Catalysed by 3-hydroxybutyryl-CoA dehydrogenase: BG90_4357.
(S)-3-Hydroxybutanoyl-CoA <=> (R)-3-Hydroxybutanoyl-CoA (R03276, EC 5.1.2.3). Catalysed by 3-hydroxyacyl-CoA dehydrogenase / enoyl-CoA hydratase / 3-hydroxybutyryl-CoA epimerase: BG90_1514.
(R)-3-Hydroxybutanoyl-CoA <=> Acetoacetyl-CoA. (R)-3-Hydroxybutanoyl-CoA + NADP+ <=> Acetoacetyl-CoA + NADPH + H+ (R01977, EC 1.1.1.36). Catalysed by acetoacetyl-CoA reductase: phbB-1 (BG90_3241), phbB (BG90_4459).
(R)-3-Hydroxybutanoyl-CoA <=> Poly-beta-hydroxybutyrate. n (R)-3-Hydroxybutanoyl-CoA <=> Poly-beta-hydroxybutyrate + n CoA (R04254, EC 2.3.1.304). Catalysed by poly[(R)-3-hydroxyalkanoate] polymerase subunit PhaC: phbC (BG90_3239), BG90_4421.
Poly-beta-hydroxybutyrate <=> (R)-3-((R)-3-Hydroxybutanoyloxy)butanoate. Poly-beta-hydroxybutyrate + H2O <=> Poly[(R)-3-hydroxybutanoate]x + (R)-3-((R)-3-Hydroxybutanoyloxy)butanoate (R05118, EC 3.1.1.75). Catalysed by poly(3-hydroxybutyrate) depolymerase: phaZ (BG90_487).
(R)-3-((R)-3-Hydroxybutanoyloxy)butanoate <=> (R)-3-Hydroxybutanoate. (R)-3-((R)-3-Hydroxybutanoyloxy)butanoate + H2O <=> 2 (R)-3-Hydroxybutanoate (R00048, EC 3.1.1.22). Catalysed by hydroxybutyrate-dimer hydrolase: phaZ2 (BG90_2352).
4-Hydroxybutanoic acid <=> Succinate semialdehyde. 4-Hydroxybutanoic acid + NAD+ <=> Succinate semialdehyde + NADH + H+ (R01644, EC 1.1.1.61). Catalysed by 4-hydroxybutyrate dehydrogenase: BG90_3662.
Succinyl-CoA <=> Succinate. Succinyl-CoA + Acetate <=> Acetyl-CoA + Succinate (R10343, EC 2.8.3.18). Catalysed by succinyl-CoA:acetate CoA-transferase: BG90_5975.
meso-2,3-Butanediol <=> (R)-Acetoin. meso-2,3-Butanediol + NAD+ <=> (R)-Acetoin + NADH + H+ (R10505, EC 1.1.1.-). Catalysed by meso-butanediol dehydrogenase / (S,S)-butanediol dehydrogenase / diacetyl reductase: BG90_3190.

The pathway described above: Butanoate metabolism - Burkholderia oklahomensis C6786
KEGG pathway boc00650
Class: Metabolism > Carbohydrate metabolism
